Cardiolipin Biosynthesis CL(a-13:0/a-15:0/18:2(9Z,11Z)/a-15:0)[rac] (SMP0543376)

Organism: Bos taurus
Category: Metabolite Pathway / Metabolic
Propagated by homology from SMP0359492

Description:
Cardiolipin (CL) is an important component of the inner mitochondrial membrane where it constitutes about 20% of the total lipid composition. It is essential for the optimal function of numerous enzymes that are involved in mitochondrial energy metabolism (Wikipedia). Cardiolipin biosynthesis occurs mainly in the mitochondria, but there also exists an alternative synthesis route for CDP-diacylglycerol that takes place in the endoplasmic reticulum. This second route may supplement this pathway. All membrane-localized enzymes are coloured dark green in the image. First, dihydroxyacetone phosphate (or glycerone phosphate) from glycolysis is used by the cytosolic enzyme glycerol-3-phosphate dehydrogenase [NAD(+)] to synthesize sn-glycerol 3-phosphate. Second, the mitochondrial outer membrane enzyme glycerol-3-phosphate acyltransferase esterifies an acyl-group to the sn-1 position of sn-glycerol 3-phosphate to form 1-acyl-sn-glycerol 3-phosphate (lysophosphatidic acid or LPA). Third, the enzyme 1-acyl-sn-glycerol-3-phosphate acyltransferase converts LPA into phosphatidic acid (PA or 1,2-diacyl-sn-glycerol 3-phosphate) by esterifying an acyl-group to the sn-2 position of the glycerol backbone. PA is then transferred to the inner mitochondrial membrane to continue cardiolipin synthesis. Fourth, magnesium-dependent phosphatidate cytidylyltransferase catalyzes the conversion of PA into CDP-diacylglycerol. Fifth, CDP-diacylglycerol--glycerol-3-phosphate 3-phosphatidyltransferase synthesizes phosphatidylglycerophosphate (PGP). Sixth, phosphatidylglycerophosphatase and protein-tyrosine phosphatase dephosphorylates PGP to form phosphatidylglycerol (PG). Last, cardiolipin synthase catalyzes the synthesis of cardiolipin by transferring a phosphatidyl group from a second CDP-diacylglycerol to PG. It requires a divalent metal cation cofactor.

Reactions among these elements:
1. Dihydroxyacetone phosphate + NADH => Glycerol 3-phosphate + NAD; enzyme: Glycerol-3-phosphate dehydrogenase [NAD(+)], cytoplasmic (GPD1)
2. Anteisotridecanoyl-CoA + Glycerol 3-phosphate => Coenzyme A + LysoPA(a-13:0/0:0); enzyme: Glycerol-3-phosphate acyltransferase
3. LysoPA(a-13:0/0:0) + Anteisopentadecanoyl-CoA => PA(a-13:0/a-15:0) + Coenzyme A; enzyme: 1-Acyl-sn-glycerol-3-phosphate acyltransferase epsilon
4. Cytidine triphosphate + PA(a-13:0/a-15:0) => Pyrophosphate + CDP-DG(a-13:0/a-15:0); enzyme: Phosphatidate cytidylyltransferase 2
5. CDP-DG(a-13:0/a-15:0) + Glycerol 3-phosphate => PGP(a-13:0/a-15:0) + Cytidine monophosphate; enzyme: CDP-diacylglycerol--glycerol-3-phosphate 3-phosphatidyltransferase, mitochondrial

Proteins:
Glycerol-3-phosphate dehydrogenase [NAD(+)], cytoplasmic (GPD1, Q5EA88); Glycerol-3-phosphate dehydrogenase [NAD(+)], cytoplasmic (GPD1, Q2HJE6); Phosphatidate cytidylyltransferase 2 (CDS2, A0JNC1); CDP-diacylglycerol--glycerol-3-phosphate 3-phosphatidyltransferase, mitochondrial (PGS1, Q2KJ28); Glycerol-3-phosphate acyltransferase; 1-Acyl-sn-glycerol-3-phosphate acyltransferase epsilon; Phosphatidylglycerophosphatase and protein-tyrosine phosphatase 1; Cardiolipin synthase

Genes in the diagram:
GPAM, AGPAT4, PTPMT1, CRLS1

Metabolites:
Anteisopentadecanoyl-CoA; Anteisotridecanoyl-CoA; CDP-DG(18:2(9Z,11Z)/a-15:0); CDP-DG(a-13:0/a-15:0); Coenzyme A; Cytidine monophosphate; Cytidine triphosphate; Dihydroxyacetone phosphate; Glycerol 3-phosphate; Hydrogen Ion; LysoPA(a-13:0/0:0); NAD; NADH; PA(a-13:0/a-15:0); PG(16:0/16:0); PGP(a-13:0/a-15:0); Phosphate; Pyrophosphate; Water

References:
PMID 16305752, PMID 16276094, PMID 19393038